Aminoacyl-tRNA biosynthesis in an organism or community that the file does not name
Subsystem of model_Cauris2020 (icakin/Candidas), a genome-scale metabolic model of an organism or community that the file does not name. It holds 20 reactions and 33 genes.

1. ATP + L-Leucine + tRNA(Leu) => AMP + Diphosphate + L-Leucyl-tRNA, EC 2.7.4.6
   C00123_L-Leucine + C00002_ATP + C01645_tRNA(Leu) → C00020_AMP + C02047_L-Leucyl-tRNA + C00013_Diphosphate  (cytoplasmic)
   Genes: XP_025335496.1 or XP_025338267.1

2. ATP + L-Glutamine + tRNA(Gln) => AMP + Diphosphate + Glutaminyl-tRNA, EC 6.1.1.18
   C01640_tRNA(Gln) + C00002_ATP + C00064_L-Glutamine → C02282_Glutaminyl-tRNA + C00020_AMP + C00013_Diphosphate  (cytoplasmic)
   Genes: XP_025339085.1

3. ATP + L-Proline + tRNA(Pro) => AMP + Diphosphate + L-Prolyl-tRNA(Pro), EC 6.1.1.15
   C01649_tRNA(Pro) + C00002_ATP + C00148_L-Proline → C02702_L-Prolyl-tRNA(Pro) + C00020_AMP + C00013_Diphosphate  (cytoplasmic)
   Genes: XP_025334594.1 or XP_025336139.1

4. ATP + L-Asparagine + tRNA(Asn) => AMP + Diphosphate + L-Asparaginyl-tRNA(Asn), EC 6.1.1.22
   C00152_L-Asparagine + C01637_tRNA(Asn) + C00002_ATP → C03402_L-Asparaginyl-tRNA(Asn) + C00020_AMP + C00013_Diphosphate  (cytoplasmic)
   Genes: XP_025336137.1 or XP_025336140.1

5. ATP + tRNA(Glu) + L-Glutamate => Diphosphate + L-Glutamyl-tRNA(Glu) + AMP, EC 6.1.1.24
   C01641_tRNA(Glu) + C00002_ATP + C00025_L-Glutamate → C00020_AMP + C00013_Diphosphate + C02987_L-Glutamyl-tRNA(Glu)  (cytoplasmic)
   Genes: XP_025336834.1

6. ATP + L-Cysteine + tRNA(Cys) => AMP + Diphosphate + L-Cysteinyl-tRNA(Cys), EC 6.1.1.16
   C00097_L-Cysteine + C00002_ATP + C01639_tRNA(Cys) → C00020_AMP + C03125_L-Cysteinyl-tRNA(Cys) + C00013_Diphosphate  (cytoplasmic)
   Genes: XP_025334535.1

7. ATP + Glycine + tRNA(Gly) => AMP + Diphosphate + Glycyl-tRNA(Gly), EC 6.1.1.14
   C00037_Glycine + C00002_ATP + C01642_tRNA(Gly) → C00020_AMP + C02412_Glycyl-tRNA(Gly) + C00013_Diphosphate  (cytoplasmic)
   Genes: XP_025334785.1

8. ATP + L-Methionine + tRNA(Met) => AMP + Diphosphate + L-Methionyl-tRNA, EC 6.1.1.10
   C01647_tRNA(Met) + C00002_ATP + C00073_L-Methionine → C00020_AMP + C00013_Diphosphate + C02430_L-Methionyl-tRNA  (cytoplasmic)
   Genes: XP_025339439.1 or XP_025339444.1

9. ATP + L-Arginine + tRNA(Arg) => AMP + Diphosphate + L-Arginyl-tRNA(Arg), EC 6.1.1.19
   C00002_ATP + C00062_L-Arginine + C01636_tRNA(Arg) → C00020_AMP + C02163_L-Arginyl-tRNA(Arg) + C00013_Diphosphate  (cytoplasmic)
   Genes: XP_025335100.1

10. ATP + L-Histidine + tRNA(His) => AMP + Diphosphate + L-Histidyl-tRNA(His), EC 6.1.1.21
   C00002_ATP + C01643_tRNA(His) + C00135_L-Histidine → C00020_AMP + C02988_L-Histidyl-tRNA(His) + C00013_Diphosphate  (cytoplasmic)
   Genes: XP_025337758.1

11. ATP + L-Valine + tRNA(Val) => AMP + Diphosphate + L-Valyl-tRNA(Val), EC 6.1.1.9
   C00183_L-Valine + C00002_ATP + C01653_tRNA(Val) → C02554_L-Valyl-tRNA(Val) + C00020_AMP + C00013_Diphosphate  (cytoplasmic)
   Genes: XP_025338675.1

12. ATP + L-Phenylalanine + tRNA(Phe) => AMP + Diphosphate + L-Phenylalanyl-tRNA(Phe), EC 6.1.1.20
   C00002_ATP + C00079_L-Phenylalanine + C01648_tRNA(Phe) → C03511_L-Phenylalanyl-tRNA(Phe) + C00020_AMP + C00013_Diphosphate  (cytoplasmic)
   Genes: XP_025335030.1 or XP_025336364.1 or XP_025339117.1

13. ATP + L-Isoleucine + tRNA(Ile) => AMP + Diphosphate + L-Isoleucyl-tRNA(Ile), EC 6.1.1.5
   C00002_ATP + C00407_L-Isoleucine + C01644_tRNA(Ile) → C00020_AMP + C03127_L-Isoleucyl-tRNA(Ile) + C00013_Diphosphate  (cytoplasmic)
   Genes: XP_025338144.1 or XP_025338520.1

14. ATP + L-Lysine + tRNA(Lys) => AMP + Diphosphate + L-Lysyl-tRNA, EC 6.1.1.6
   C01646_tRNA(Lys) + C00002_ATP + C00047_L-Lysine → C00020_AMP + C01931_L-Lysyl-tRNA + C00013_Diphosphate  (cytoplasmic)
   Genes: XP_025335844.1 or XP_025338371.1

15. tRNA(Asp) + L-Aspartate + ATP => L-Aspartyl-tRNA(Asp) + Diphosphate + AMP, EC 6.1.1.12, 6.1.1.23
   C00049_L-Aspartate + C00002_ATP + C01638_tRNA(Asp) → C00020_AMP + C02984_L-Aspartyl-tRNA(Asp) + C00013_Diphosphate  (cytoplasmic)
   Genes: XP_025336037.1 or XP_025336799.1

16. ATP + L-Tyrosine + tRNA(Tyr) => AMP + Diphosphate + L-Tyrosyl-tRNA(Tyr), EC 6.1.1.1
   C00082_L-Tyrosine + C00002_ATP + C00787_tRNA(Tyr) → C00020_AMP + C02839_L-Tyrosyl-tRNA(Tyr) + C00013_Diphosphate  (cytoplasmic)
   Genes: XP_025336594.1 or XP_025338293.1

17. ATP + L-Alanine + tRNA(Ala) => AMP + Diphosphate + L-Alanyl-tRNA, EC 6.1.1.7
   C00002_ATP + C01635_tRNA(Ala) + C00041_L-Alanine → C00020_AMP + C00886_L-Alanyl-tRNA + C00013_Diphosphate  (cytoplasmic)
   Genes: XP_025336313.1

18. ATP + L-Threonine + tRNA(Thr) => AMP + Diphosphate + L-Threonyl-tRNA(Thr), EC 6.1.1.3
   C00002_ATP + C00188_L-Threonine + C01651_tRNA(Thr) → C00020_AMP + C02992_L-Threonyl-tRNA(Thr) + C00013_Diphosphate  (cytoplasmic)
   Genes: XP_025338634.1 or XP_025339054.1

19. ATP + L-Serine + tRNA(Ser) => AMP + Diphosphate + L-Seryl-tRNA(Ser), EC 6.1.1.11
   C00065_L-Serine + C01650_tRNA(Ser) + C00002_ATP → C00020_AMP + C02553_L-Seryl-tRNA(Ser) + C00013_Diphosphate  (cytoplasmic)
   Genes: XP_025335228.1 or XP_025336894.1

20. ATP + L-Tryptophan + tRNA(Trp) => AMP + Diphosphate + L-Tryptophanyl-tRNA(Trp), EC 6.1.1.2
   C00078_L-Tryptophan + C00002_ATP + C01652_tRNA(Trp) → C00020_AMP + C03512_L-Tryptophanyl-tRNA(Trp) + C00013_Diphosphate  (cytoplasmic)
   Genes: XP_025334420.1 or XP_025336290.1